One subsystem of Path2Models BMID000000142121, a genome-scale metabolic model of Bacillus subtilis XF-1: 15 reactions and 7 genes.
The model assigns no subsystems; reactions are grouped by the KEGG pathway of their KEGG reaction, so a group may be only a fragment of its pathway. Arrows are two-way because the pipeline did not curate directions.

1. Succinate-semialdehyde:NADP+ oxidoreductase, EC 1.2.1.16, 1.2.1.79
   2 H(+) + succinate(2-) + NADPH <=> 4-oxobutanoate + H2O + NADP(+)  (intracellular)
   Genes: C663_0384

2. Succinate-semialdehyde:NAD+ oxidoreductase, EC 1.2.1.16, 1.2.1.24
   2 H(+) + NADH(2-) + succinate(2-) <=> 4-oxobutanoate + H2O + NAD(+)  (intracellular)
   Genes: C663_0384

3. 3,4-dihydroxyphenylethyleneglycol:NAD+ oxidoreductase, EC 1.1.1.1
   3,4-dihydroxyphenylethyleneglycol + NAD(+) <=> H(+) + NADH(2-) + 3,4-dihydroxymandelaldehyde  (intracellular)
   Genes: C663_2530

4. 4-[(1R)-2-Amino-1-hydroxyethyl]-1,2-benzenediol:oxygen oxidoreductase(deaminating)(flavin-containing), EC 1.4.3.4
   H(+) + H2O + dioxygen + noradrenaline <=> H(+) + NH4(+) + 3,4-dihydroxymandelaldehyde + hydrogen peroxide  (intracellular)
   Genes: C663_1953

5. 4-[(1R)-1-Hydroxy-2-(methylamino)ethyl]-1,2-benzenediol:oxygen oxidoreductase(deaminating)(flavin-containing), EC 1.4.3.4
   H2O + R-adrenaline + dioxygen <=> 3,4-dihydroxymandelaldehyde + hydrogen peroxide + methylammonium  (intracellular)
   Genes: C663_1953

6. L-Metanephrine:oxygen oxidoreductase (deaminating) (flavin-containing), EC 1.4.3.4
   H(+) + H2O + dioxygen + Metanephrine <=> H(+) + 3-methoxy-4-hydroxyphenylglycolaldehyde + hydrogen peroxide + methylammonium  (intracellular)
   Genes: C663_1953

7. L-Normetanephrine:oxygen oxidoreductase (deaminating) (copper-containing), EC 1.4.3.4
   H2O + dioxygen + L-Normetanephrine <=> NH4(+) + 3-methoxy-4-hydroxyphenylglycolaldehyde + hydrogen peroxide  (intracellular)
   Genes: C663_1953

8. 4-(2-Aminoethyl)-1,2-benzenediol:oxygen oxidoreductase(deaminating)(flavin-containing), EC 1.4.3.21, 1.4.3.4, 1.4.3.6, 1.4.9.2
   H2O + dopamine + dioxygen <=> 3,4-dihydroxyphenylacetaldehyde + NH4(+) + hydrogen peroxide  (intracellular)
   Genes: C663_1953

9. 3-Methoxytyramine:oxygen oxidoreductase (deaminating) (copper-containing), EC 1.4.3.4
   H2O + 3-methoxytyramine + dioxygen <=> NH4(+) + hydrogen peroxide + (4-hydroxy-3-methoxyphenyl)acetaldehyde  (intracellular)
   Genes: C663_1953

10. Tyramine:oxygen oxidoreductase(deaminating)(flavin-containing), EC 1.4.3.21, 1.4.3.22, 1.4.3.4, 1.4.3.6, 1.4.9.2
   H2O + dioxygen + tyramine <=> NH4(+) + hydrogen peroxide + (4-hydroxyphenyl)acetaldehyde  (intracellular)
   Genes: C663_1953

11. L-Tyrosine:oxygen oxidoreductase (deaminating), EC 1.4.3.2
   H(+) + H2O + dioxygen + L-tyrosine zwitterion <=> H(+) + NH4(+) + 3-(4-hydroxyphenyl)pyruvate + hydrogen peroxide  (intracellular)
   Genes: C663_0981 or C663_2110 or C663_2135

12. L-tyrosine:2-oxoglutarate aminotransferase, EC 2.6.1.1, 2.6.1.5, 2.6.1.57, 2.6.1.9
   2-oxoglutarate + L-tyrosine zwitterion <=> 3-(4-hydroxyphenyl)pyruvate + L-glutamate  (intracellular)
   Genes: C663_0981 or C663_2110 or C663_2135

13. L-tyrosine:pyruvate aminotransferase, EC 2.6.1.58
   pyruvate + L-tyrosine zwitterion <=> 3-(4-hydroxyphenyl)pyruvate + L-alanine zwitterion  (intracellular)
   Genes: C663_0981 or C663_2110 or C663_2135

14. 4-hydroxyphenylacetate,NADH:oxygen oxidoreductase (3-hydroxylating), EC 1.14.14.9
   H2O + (3,4-dihydroxyphenyl)acetate + NAD(+) <=> H(+) + NADH(2-) + dioxygen + 4-hydroxyphenylacetate  (intracellular)
   Genes: C663_1926

15. 3-Hydroxyphenylacetate,NADH:oxygen oxidoreductase (3-hydroxylating), EC 1.14.14.9
   H2O + (3,4-dihydroxyphenyl)acetate + NAD(+) <=> H(+) + NADH(2-) + 3-hydroxyphenylacetate + dioxygen  (intracellular)
   Genes: C663_1926

Genes: C663_0384, C663_1953, C663_2530, C663_1926, C663_0981, C663_2110, C663_2135

Subsystem: Tyrosine metabolism